Cardiolipin Biosynthesis CL(14:0/20:5(5Z,8Z,11Z,14Z,17Z)/16:1(9Z)/18:0) (SMP0202275)

Organism: Homo sapiens
Category: Metabolite Pathway / Metabolic

Summary:
Cardiolipin (CL) is an important component of the inner mitochondrial membrane where it constitutes about 20% of the total lipid composition. It is essential for the optimal function of numerous enzymes that are involved in mitochondrial energy metabolism (Wikipedia). Cardiolipin biosynthesis occurs mainly in the mitochondria, but there also exists an alternative synthesis route for CDP-diacylglycerol that takes place in the endoplasmic reticulum. This second route may supplement this pathway. All membrane-localized enzymes are coloured dark green in the image. First, dihydroxyacetone phosphate (or glycerone phosphate) from glycolysis is used by the cytosolic enzyme glycerol-3-phosphate dehydrogenase [NAD(+)] to synthesize sn-glycerol 3-phosphate. Second, the mitochondrial outer membrane enzyme glycerol-3-phosphate acyltransferase esterifies an acyl-group to the sn-1 position of sn-glycerol 3-phosphate to form 1-acyl-sn-glycerol 3-phosphate (lysophosphatidic acid or LPA). Third, the enzyme 1-acyl-sn-glycerol-3-phosphate acyltransferase converts LPA into phosphatidic acid (PA or 1,2-diacyl-sn-glycerol 3-phosphate) by esterifying an acyl-group to the sn-2 position of the glycerol backbone. PA is then transferred to the inner mitochondrial membrane to continue cardiolipin synthesis. Fourth, magnesium-dependent phosphatidate cytidylyltransferase catalyzes the conversion of PA into CDP-diacylglycerol. Fifth, CDP-diacylglycerol--glycerol-3-phosphate 3-phosphatidyltransferase synthesizes phosphatidylglycerophosphate (PGP). Sixth, phosphatidylglycerophosphatase and protein-tyrosine phosphatase dephosphorylates PGP to form phosphatidylglycerol (PG). Last, cardiolipin synthase catalyzes the synthesis of cardiolipin by transferring a phosphatidyl group from a second CDP-diacylglycerol to PG. It requires a divalent metal cation cofactor.

Reactions among these elements:
1. Dihydroxyacetone phosphate + NADH => Glycerol 3-phosphate + NAD; catalysed by Glycerol-3-phosphate dehydrogenase [NAD(+)], cytoplasmic (GPD1)
2. CDP-DG(14:0/20:5(5Z,8Z,11Z,14Z,17Z)) + Glycerol 3-phosphate => PGP(14:0/20:5(5Z,8Z,11Z,14Z,17Z)) + Cytidine monophosphate; catalysed by CDP-diacylglycerol--glycerol-3-phosphate 3-phosphatidyltransferase, mitochondrial
3. Tetradecanoyl-CoA  + Glycerol 3-phosphate => Coenzyme A + LysoPA(14:0/0:0); catalysed by Glycerol-3-phosphate acyltransferase (GPAM), glycerol-3-phosphate acyltransferase
4. LysoPA(14:0/0:0) + Eicosapentaenoyl-CoA => Coenzyme A + PA(14:0/20:5(5Z,8Z,11Z,14Z,17Z)); catalysed by 1-Acyl-sn-glycerol-3-phosphate acyltransferase epsilon

Proteins:
Glycerol-3-phosphate dehydrogenase [NAD(+)], cytoplasmic (GPD1, P21695); 1-Acyl-sn-glycerol-3-phosphate acyltransferase epsilon (AGPAT5, Q9NUQ2); Phosphatidate cytidylyltransferase 2 (CDS2, O95674); CDP-diacylglycerol--glycerol-3-phosphate 3-phosphatidyltransferase, mitochondrial (PGS1, Q32NB8); Phosphatidylglycerophosphatase and protein-tyrosine phosphatase 1 (PTPMT1, Q8WUK0); Cardiolipin synthase (CRLS1, Q9UJA2); Glycerol-3-phosphate acyltransferase

Genes in the diagram:
GPAM

Metabolites:
CDP-DG(14:0/20:5(5Z,8Z,11Z,14Z,17Z)); CDP-DG(16:1(9Z)/18:0); Coenzyme A; Cytidine monophosphate; Cytidine triphosphate; Dihydroxyacetone phosphate; Eicosapentaenoyl-CoA; Glycerol 3-phosphate; Hydrogen Ion; LysoPA(14:0/0:0); NAD; NADH; PA(14:0/20:5(5Z,8Z,11Z,14Z,17Z)); PG(16:0/16:0); PGP(14:0/20:5(5Z,8Z,11Z,14Z,17Z)); Phosphate; Pyrophosphate; Tetradecanoyl-CoA ; Water

References:
PMID 16678169, PMID 21173190, PMID 22409430, PMID 18238778, PMID 16460752, PMID 24549054, PMID 7772607, PMID 14702039, PMID 17974005